Cardiolipin Biosynthesis CL(14:0/14:1(11Z)/16:1(11Z)/20:1(13Z)) (SMP0007505, PW008363)

Organism: Saccharomyces cerevisiae
Category: Metabolite Pathway / Metabolic

Description:
The biosynthesis of cardiolipin (CL) begins in the endoplasmic reticulum. Glycerone phosphate interacts with an NADPH resulting in the release of NADP and glycerol 3-phosphate. Glycerol 3-phosphate reacts with glycerol-3-phosphate O-acyltransferase resulting in the release of 1-acyl-sn-glycerol 3-phosphate (lysophosphatidic acid or LysoPA). The resulting compound reacts with an acyl-CoA via lysophosphatidate acyltransferase, resulting in the release of a phosphatidic acid (PA or 1,2-diacyl-sn-glycerol 3-phosphate). Phosphatidic acid is transported to the mitochondrial outer membrane. Once in, it gets transported into the mitochondrial inner membrane. The phosphatidic acid reacts with cytidine triphosphate through a phosphatidate cytidyltransferase resulting in the release of a CDP-diacylglycerol (CDP-DG). The resulting compound reacts with a glycerol 3-phosphate through a CDP-diacylglycerol-glycerol-3-phosphate 3-phosphatidyltransferase resulting in the release of cytidine monophosphate and phosphatidylglycerophosphate (PGP). PGP reacts with phosphatidylglycerophosphatase GEP4 resulting in the release of phosphatidylglycerol (PG). PG reacts with a CDP-DG through a cardiolipin synthase resulting in the release of CL and cytidine monophosphate. Cardiolipin remodelling begins with the removal of an acyl chain to form 1-monolysocardiolipin (1-MLCL) via the lipase Cld1p. This is followed by the enzyme Taz1p transferring an acyl chain from a phospholipid (e.g. phosphatidylcholine) to reform cardiolipin.

Reactions and transport:
1. Hydrogen Ion + Glycerone phosphate + NADPH => NADP + Glycerol 3-phosphate
2. (2E)-Hexadecenoyl-CoA + Glycerol 3-phosphate => Coenzyme A + 1-palmitoylglycerol 3-phosphate; enzyme: Glycerol-3-phosphate O-acyltransferase (GPT2, SCT1)
3. Palmityl-CoA + 1-palmitoylglycerol 3-phosphate => Coenzyme A + PA(14:0/14:1(11Z)); enzyme: oleoyl-CoA: lysophosphatidate acyltransferase (LOA1, ALE1, TGL4, SLC1, TGL5)
4. Transport: PA(14:0/14:1(11Z)) [Mitochondrial Outer Membrane] => PA(14:0/14:1(11Z)) [Inner Membrane]; transporter: Ups1/Mdm35p heterodimer (UPS1, MDM35)
5. Transport: PA(14:0/14:1(11Z)) [Endoplasmic Reticulum] => PA(14:0/14:1(11Z)) [Mitochondrial Outer Membrane]; transporter: ERMES COMPLEX (MMM1, MDM12, MDM10, MDM34)
6. PA(14:0/14:1(11Z)) + Cytidine triphosphate + Hydrogen Ion => CDP-DG(14:0/14:1(11Z)) + Pyrophosphate; enzyme: Phosphatidate cytidylyltransferase (CDS1, TAM41); EC 2.7.7.41
7. CDP-DG(14:0/14:1(11Z)) + Glycerol 3-phosphate => Cytidine monophosphate + PGP(16:0/16:0) + Hydrogen Ion; enzyme: CDP-diacylglycerol--glycerol-3-phosphate 3-phosphatidyltransferase (PGS1); EC 2.7.8.5
8. Water + PGP(16:0/16:0) => PG(16:0/16:0) + Phosphate; enzyme: Phosphatidylglycerophosphatase GEP4, mitochondrial (GEP4); EC 3.1.3.27
9. PG(16:0/16:0) + CDP-DG(16:1(11Z)/20:1(13Z)) => Cytidine monophosphate + CL(14:0/14:1(11Z)/16:1(11Z)/20:1(13Z)) + Hydrogen Ion; enzyme: Cardiolipin synthase (CMP-forming) (CRD1); EC 2.7.8.41
10. CL(14:0/14:1(11Z)/16:1(11Z)/20:1(13Z)) => CL(14:0/14:1(11Z)/16:1(11Z)/20:1(13Z)) (the change is not specified)
11. CL(14:0/14:1(11Z)/16:1(11Z)/20:1(13Z)) => 1-MLCL(0:0/16:0/16:0/16:0); enzyme: lipase Cldp1 (CENPK1137D_3078)
12. 1-MLCL(0:0/16:0/16:0/16:0) => 2-MLCL(16:0/16:0/16:0/0:0)
13. 2-MLCL(16:0/16:0/16:0/0:0) => 2-MLCL(16:0/16:0/16:0/0:0) (the change is not specified)
14. 2-MLCL(16:0/16:0/16:0/0:0) => CL(14:0/14:1(11Z)/16:1(11Z)/20:1(13Z)); enzyme: transacylase Taz1p (CENPK1137D_1833)

Proteins:
Glycerol-3-phosphate O-acyltransferase 2 (GPT2, P36148); Glycerol-3-phosphate O-acyltransferase 1 (SCT1, P32784); acyl-CoA:lyso-phospholipid acyltransferase (ALE1, Q08548); Probable 1-acyl-sn-glycerol-3-phosphate acyltransferase (SLC1, P33333); Lipase 4 (TGL4, P36165); Lysophosphatidic acid:oleoyl-CoA acyltransferase 1 (LOA1, Q06508); Lipase 5 (TGL5, Q12043); CDP-diacylglycerol--glycerol-3-phosphate 3-phosphatidyltransferase (PGS1, P25578); Phosphatidate cytidylyltransferase, mitochondrial (TAM41, P53230); Phosphatidylglycerophosphatase GEP4, mitochondrial (GEP4, P38812); Protein UPS1, mitochondrial (UPS1, Q05776); Mitochondrial distribution and morphology protein 34 (MDM34, P53083); Phosphatidate cytidylyltransferase (CDS1, P38221); Mitochondrial distribution and morphology protein 35 (MDM35, O60200); Maintenance of mitochondrial morphology protein 1 (MMM1, P41800); Mitochondrial distribution and morphology protein 10 (MDM10, P18409); Mitochondrial distribution and morphology protein 12 (MDM12, Q92328); Cardiolipin synthase (CMP-forming) (CRD1, Q07560); lipase Cldp1 (CENPK1137D_3078, N1P9W4); transacylase Taz1p (CENPK1137D_1833, N1NWI7)

Metabolites:
(2E)-Hexadecenoyl-CoA; 1-MLCL(0:0/16:0/16:0/16:0); 1-palmitoylglycerol 3-phosphate; 2-MLCL(16:0/16:0/16:0/0:0); CDP-DG(14:0/14:1(11Z)); CDP-DG(16:1(11Z)/20:1(13Z)); CL(14:0/14:1(11Z)/16:1(11Z)/20:1(13Z)); Coenzyme A; Cytidine monophosphate; Cytidine triphosphate; Glycerol 3-phosphate; Glycerone phosphate; Hydrogen Ion; NADP; NADPH; PA(14:0/14:1(11Z)); PG(16:0/16:0); PGP(16:0/16:0); Palmityl-CoA; Phosphate; Pyrophosphate; Water

References:
PMID 8196651, PMID 7961476, PMID 15210723, PMID 7476212, PMID 8789261, PMID 9169874, PMID 11544256, PMID 8196765, PMID 24374639, PMID 7608137, PMID 1332308, PMID 8972579, PMID 8203164